One subsystem of GCA_030296915.1 (dienerlab/2026_strain_course), a genome-scale metabolic model of an organism or community that the file does not name: 7 reactions and 4 genes.

reaction | equation | compartment | EC | gene rule | PMID
L-cystathionine cysteine-lyase (deaminating; 2-oxobutanoate-forming) | H2O + Cystathionine -> NH3 + 2-Oxobutyrate + L-Cysteine | cytosol | 4.4.1.1 | AP028031_1_1097 or AP028031_1_1370 or AP028031_1_144 or AP028031_1_1539 | -
L-Cysteine hydrogen-sulfide-lyase (deaminating; pyruvate-forming) | H2O + L-Cysteine -> H+ + Pyruvate + NH3 + H2S | cytosol | 4.4.1.1 | AP028031_1_1097 or AP028031_1_1370 or AP028031_1_144 or AP028031_1_1539 | -
L-Cystine L-Cysteine-lyase (deaminating) | H2O + L-Cystine <-> Pyruvate + NH3 + Thiocysteine | cytosol | 4.4.1.1 | AP028031_1_1097 or AP028031_1_1370 or AP028031_1_144 or AP028031_1_1539 | -
Selenomethionine methanethiol-lyase (deaminating) | H2O + Selenomethionine <-> NH3 + 2-Oxobutyrate + Methaneselenol | cytosol | 4.4.1.1 | AP028031_1_1097 or AP028031_1_1370 or AP028031_1_144 or AP028031_1_1539 | -
Selenocystathionine Lysteine-lyase (deaminating) | H2O + Selenocystathionine <-> NH3 + 2-Oxobutyrate + Selenocysteine | cytosol | 4.4.1.1 | AP028031_1_1097 or AP028031_1_1370 or AP028031_1_144 or AP028031_1_1539 | -
2-Aminobut-2-enoate aminohydrolase (spontaneous) | H2O + 2-Aminobut-2-enoate -> NH3 + 2-Oxobutyrate | cytosol | 4.4.1.1 | AP028031_1_1097 or AP028031_1_1370 or AP028031_1_144 or AP028031_1_1539 | -
2-iminopropanoate deaminase | H2O + 2-iminiopropanoate -> Pyruvate + NH3 | cytosol | 3.5.99.10 | - | -

Subsystem: L-cysteine degradation II